One subsystem of bh_ungapfilled_model (danielriosgarza/FastNNGapfiller), a genome-scale metabolic model of an organism or community that the file does not name: 4 reactions and 40 genes.
The model file names no subsystems; reactions are grouped by the subsystem or pathway that their identifiers have in BiGG, VMH, KEGG or MetaCyc, so a group may be only a fragment of its pathway.

- 3 NADH + 5 H+ + Nitrite -> 2 H2O + 3 NAD + NH3 in the cytosol. ammonium-hydroxide:NADP+ oxidoreductase (EC 1.6.6.-, 1.7.1.15, 1.7.1.4), encoded by EEG48104 or EEG48427 or EEG51000 or EEG49801 or EEG49926 or EEG49917 or EEG50904 or EEG50404 or EEG49577 or EEG50321 or EEG49581 or EEG47930 or EEG48924 or EEG48303 or EEG48501 or EEG49748 or EEG49918 or EEG50969 or EEG48345 or EEG50902 or EEG49078.
- H2O + NAD + NH3 <-> NADH + 2 H+ + Hydroxylamine in the cytosol. ammonia:NAD+ oxidoreductase (EC 1.7.1.10, 1.7.99.1), encoded by EEG50768 or EEG47847 or EEG47751 or EEG50408 or EEG48428 or EEG50549 or EEG50049 or EEG49302 or EEG49634 or EEG49530 or EEG48109 or EEG49329 or EEG50654 or EEG49312 or EEG48047 or EEG47367 or EEG47599 or EEG49512 or EEG49458.
- 3 NADPH + 5 H+ + Nitrite -> 2 H2O + 3 NADP + NH3 in the cytosol. Nitrite reductase (NAD(P)H) (EC 1.7.1.4), encoded by EEG48104 or EEG48427 or EEG51000 or EEG49801 or EEG49926 or EEG49917 or EEG50904 or EEG50404 or EEG49577 or EEG50321 or EEG49581 or EEG47930 or EEG48924 or EEG48303 or EEG48501 or EEG49748 or EEG49918 or EEG50969 or EEG48345 or EEG50902 or EEG49078.
- 2 H+ + Carbamate -> CO2 + NH3 in the cytosol. carbamate hydro-lyase (EC 3.5.1.110, 4.2.1.104), no gene assigned.

Genes: EEG48104, EEG48427, EEG51000, EEG49801, EEG49926, EEG49917, EEG50904, EEG50404, EEG49577, EEG50321, EEG49581, EEG47930, EEG48924, EEG48303, EEG48501, EEG49748, EEG49918, EEG50969, EEG48345, EEG50902, EEG49078, EEG50768, EEG47847, EEG47751, EEG50408, EEG48428, EEG50549, EEG50049, EEG49302, EEG49634, EEG49530, EEG48109, EEG49329, EEG50654, EEG49312, EEG48047, EEG47367, EEG47599, EEG49512, EEG49458

Subsystem: Nitrogen metabolism